Retinol metabolism in Lacticaseibacillus paracasei subsp. paracasei ATCC 25302 = DSM 5622 = JCM 8130
Subsystem of Lactobacillus paracasei subsp. paracasei JCM 8130 (Tjmoutinho/Lactobacillus), a genome-scale metabolic model of Lacticaseibacillus paracasei subsp. paracasei ATCC 25302 = DSM 5622 = JCM 8130. It holds 4 reactions and 3 genes.
The model file names no subsystems; reactions are grouped by the subsystem or pathway that their identifiers have in BiGG, VMH, KEGG or MetaCyc, so a group may be only a fragment of its pathway.

1. Palmitoyl-CoA:retinol O-acyltransferase, EC 2.3.1.76
   Palmitoyl-CoA + Retinol <=> CoA + Retinol palmitate  (cytosol)
   Genes: 1226298_._3_._peg_._970

2. Acyl-CoA:retinol O-acyltransferase, EC 2.3.1.76
   Retinol + Acyl-CoA <=> CoA + H+ + Retinyl ester  (cytosol)
   Genes: 1226298_._3_._peg_._970

3. Retinol:NAD+ oxidoreductase, EC 1.1.1.1, 1.1.1.105
   NAD + Retinol <=> NADH + H+ + Retinal  (cytosol)
   Genes: 1226298_._3_._peg_._2244 or 1226298_._3_._peg_._727

4. Palmitoyl-CoA:retinol O-acyltransferase, EC 2.3.1.76
   Palmitoyl-CoA + 11-cis-Retinol <=> CoA + 11-cis-Retinyl palmitate  (cytosol)
   Genes: 1226298_._3_._peg_._970